Alanine and Aspartate Metabolism in Achromobacter xylosoxidans
Subsystem of Achromobacter xylosoxidans GCA_900009115.1 (cristalzucsd/Achromobacter_xylosoxidans), a genome-scale metabolic model of Achromobacter xylosoxidans. It holds 9 reactions and 8 genes.
The model file names no subsystems; reactions are grouped by the subsystem or pathway that their identifiers have in BiGG, VMH, KEGG or MetaCyc, so a group may be only a fragment of its pathway.

1. Alanine racemase (ALAR), EC 5.1.1.1
   L-Alanine <-> D-Alanine  (cytoplasm)
   Genes: G_CUR65678__46__1 or G_CUR69702__46__1

2. D-Amino acid dehydrogenase (DAAD), EC 1.4.99.1
   H2O + D-Alanine + FAD -> FADH2 + Ammonium + Pyruvate  (cytoplasm)
   Genes: G_CUR68536__46__1

3. L-alanine transaminase (ALATA_L), EC 2.6.1.2
   2-Oxoglutarate + L-Alanine <-> L-Glutamate + Pyruvate  (cytoplasm)
   Genes: G_CUR64761__46__1

4. Aspartate transaminase (ASPTA), EC 2.6.1.1
   2-Oxoglutarate + L-Aspartate <-> L-Glutamate + Oxaloacetate  (cytoplasm)
   Genes: G_CUR69560__46__1 or G_CUR69560__46__1

5. L-asparaginase (ASNNpp), EC 3.5.1.38, 3.5.5.4, 3.5.1.1
   H2O + L-Asparagine -> Ammonium + L-Aspartate  (periplasm)
   Genes: G_CUR66432__46__1

6. Asparagine synthetase (ASNS2), EC 6.3.1.1, 6.3.5.4
   L-Aspartate + Ammonium + ATP -> H+ + Diphosphate + AMP + L-Asparagine  (cytoplasm)
   Genes: G_CUR67125__46__1

7. L-asparaginase (ASNN), EC 3.5.1.38, 3.5.5.4, 3.5.1.1
   H2O + L-Asparagine -> L-Aspartate + Ammonium  (cytoplasm)
   Genes: G_CUR66432__46__1

8. Asparagine synthase (glutamine-hydrolysing) (ASNS1), EC 6.3.5.4
   L-Aspartate + ATP + L-Glutamine + H2O -> H+ + Diphosphate + L-Glutamate + AMP + L-Asparagine  (cytoplasm)
   Genes: G_CUR67125__46__1

9. L-aspartase (ASPT), EC 4.3.1.1
   L-Aspartate -> Ammonium + Fumarate  (cytoplasm)
   Genes: G_CUR65471__46__1

Genes: G_CUR65678__46__1, G_CUR69702__46__1, G_CUR64761__46__1, G_CUR69560__46__1, G_CUR68536__46__1, G_CUR67125__46__1, G_CUR65471__46__1, G_CUR66432__46__1